ROS detoxification in Homo sapiens
Subsystem of ecModel (SysBioChalmers/EnzymeConstrained_humanModels), a genome-scale metabolic model of Homo sapiens. It holds 10 reactions and 4 genes.

- 2 H+ + 2 O2- -> pmet_HMR_3960 in the cytosol. (arm), encoded by SOD3 or SOD2 or SOD1.
- pmet_HMR_3960 [cytosol] + 1.3889e-08 prot_P08294 [extracellular] -> H2O2 [cytosol] + O2 [cytosol]. (No1), encoded by SOD3.
- pmet_HMR_3960 [cytosol] + 1.3889e-08 prot_P04179 [extracellular] -> H2O2 [cytosol] + O2 [cytosol]. (No2), encoded by SOD2.
- pmet_HMR_3960 [cytosol] + 1.3889e-08 prot_P00441 [extracellular] -> H2O2 [cytosol] + O2 [cytosol]. (No3), encoded by SOD1.
- 2 H2O2 [cytosol] + 2.5602e-09 prot_P04040 [extracellular] -> 2 H2O [cytosol] + O2 [cytosol]. (No1), encoded by CAT.
- 2 H2O2 [mitochondria] + 2.5602e-09 prot_P04040 [extracellular] -> 2 H2O [mitochondria] + O2 [mitochondria]. (No1), encoded by CAT.
- 2 H+ + 2 O2- + 1.3889e-08 prot_P08294 -> H2O2 + O2 in the extracellular. (No1), encoded by SOD3.
- 2 H+ [mitochondria] + 2 O2- [mitochondria] + 1.3889e-08 prot_P04179 [extracellular] -> H2O2 [mitochondria] + O2 [mitochondria]. (No1), encoded by SOD2.
- 2 H+ [nucleus] + 2 O2- [nucleus] + 1.3889e-08 prot_P00441 [extracellular] -> H2O2 [nucleus] + O2 [nucleus]. (No1), encoded by SOD1.
- 2 H+ [peroxisome] + 2 O2- [peroxisome] + 1.3889e-08 prot_P00441 [extracellular] -> H2O2 [peroxisome] + O2 [peroxisome]. (No1), encoded by SOD1.